One subsystem of SRR9205694.asm1 (Gibbons-Lab/2021_microbiome_course_data), a genome-scale metabolic model of an organism or community that the file does not name: 3 reactions and 4 genes.
The model file names no subsystems; reactions are grouped by the subsystem or pathway that their identifiers have in BiGG, VMH, KEGG or MetaCyc, so a group may be only a fragment of its pathway.

1. Acid phosphatase (FMN), EC 3.1.3.102, 3.1.3.2
   FMN C17H19N4O9P + H2O -> Phosphate + Riboflavin C17H20N4O6  (cytosol)
   Genes: k141_26_63 or k141_39_55

2. GTP cyclohydrolase II
   GTP + 3 H2O -> 2 5 Diamino 6 hydroxy 4 5 phosphoribosylamino pyrimidine + Formate + 2 H+ + Diphosphate  (cytosol)
   Genes: k141_44_145

3. Diaminohydroxyphosphoribosylaminopyrimidine deaminase
   2 5 Diamino 6 hydroxy 4 5 phosphoribosylamino pyrimidine + H2O + H+ -> 5-Amino-6-(5'-phosphoribosylamino)uracil + Ammonium  (cytosol)
   Genes: k141_62_35

Subsystem: Riboflavin metabolism